Cell Envelope Biosynthesis in an organism or community that the file does not name
Subsystem of CL_bin_27_pep (JianfengLiu1/Biohydrogen_GEMs_iMeta), a genome-scale metabolic model of an organism or community that the file does not name. It holds 35 reactions and 14 genes.
The model file names no subsystems; reactions are grouped by the subsystem or pathway that their identifiers have in BiGG, VMH, KEGG or MetaCyc, so a group may be only a fragment of its pathway.

reaction | equation | compartment | EC | gene rule | PMID
3HAD80: 3-hydroxyacyl-[acyl-carrier-protein] dehydratase (n-C8:0) | (R)-3-Hydroxyoctanoyl-[acyl-carrier protein] → H2O + Trans-Oct-2-enoyl-[acyl-carrier protein] | cytosol | 2.3.1.-, 2.3.1.85, 2.3.1.86, 4.2.1.58, 4.2.1.59, 4.2.1.61 | - | -
EAR80x: Enoyl-[acyl-carrier-protein] reductase (NADH) (n-C8:0) | H+ + Nicotinamide adenine dinucleotide - reduced + Trans-Oct-2-enoyl-[acyl-carrier protein] → Nicotinamide adenine dinucleotide + Octanoyl-ACP (n-C8:0ACP) | cytosol | 2.3.1.- | CL_bin_27_GM000706 | -
FA80ACPHi: Fatty-acyl-ACP hydrolase | H2O + Octanoyl-ACP (n-C8:0ACP) → Acyl carrier protein + H+ + Octanoate (n-C8:0) | cytosol | 3.1.2.21 | - | -
AACPS2: Acyl-[acyl-carrier-protein] synthetase  (n-C14:1) | Acyl carrier protein + ATP + Tetradecenoate (n-C14:1) → AMP + Diphosphate + Cis-tetradec-7-enoyl-[acyl-carrier protein] (n-C14:1) | cytosol | 6.2.1.20 | CL_bin_27_GM000101 or CL_bin_27_GM000660 | -
FA141ACPHi: Fatty-acyl-ACP hydrolase | H2O + Cis-tetradec-7-enoyl-[acyl-carrier protein] (n-C14:1) → Acyl carrier protein + H+ + Tetradecenoate (n-C14:1) | cytosol | 3.1.2.14 | - | -
AACPS4: Acyl-[acyl-carrier-protein] synthetase  (n-C16:1) | Acyl carrier protein + ATP + Hexadecenoate (n-C16:1) → AMP + Cis-hexadec-9-enoyl-[acyl-carrier protein] (n-C16:1) + Diphosphate | cytosol | - | CL_bin_27_GM000101 or CL_bin_27_GM000660 | -
AACPS7: Acyl-[acyl-carrier-protein] synthetase  (n-C12:0) | Acyl carrier protein + ATP + Dodecanoate (n-C12:0) → AMP + Dodecanoyl-ACP (n-C12:0ACP) + Diphosphate | cytosol | 6.2.1. | CL_bin_27_GM000101 or CL_bin_27_GM000660 | -
AACPS9: Acyl-[acyl-carrier-protein] synthetase  (n-C8:0) | Acyl carrier protein + ATP + Octanoate (n-C8:0) → AMP + Octanoyl-ACP (n-C8:0ACP) + Diphosphate | cytosol | 6.2.1. | CL_bin_27_GM000101 or CL_bin_27_GM000660 | -
ALAALAr: D-alanine-D-alanine ligase (reversible) | 2 D-Alanine + ATP ⇌ ADP + D-Alanyl-D-alanine + H+ + Phosphate | cytosol | 6.3.2.4 | CL_bin_27_GM001255 | -
UGMDDS: UDP-N-acetylmuramoyl-L-alanyl-D-glutamyl-meso-2,6-diaminopimeloyl-D-alanyl-D-alanine synthetase | D-Alanyl-D-alanine + ATP + UDP-N-acetylmuramoyl-L-alanyl-D-gamma-glutamyl-meso-2,6-diaminopimelate → ADP + H+ + Phosphate + UDP-N-acetylmuramoyl-L-alanyl-D-glutamyl-meso-2,6-diaminopimeloyl-D-alanyl-D-alanine | cytosol | 6.3.2.10 | CL_bin_27_GM000862 | -
PAPPT3: Phospho-N-acetylmuramoyl-pentapeptide-transferase (meso-2,6-diaminopimelate) | Undecaprenyl phosphate + UDP-N-acetylmuramoyl-L-alanyl-D-glutamyl-meso-2,6-diaminopimeloyl-D-alanyl-D-alanine → Undecaprenyl-diphospho-N-acetylmuramoyl-L-alanyl-D-glutamyl-meso-2,6-diaminopimeloyl-D-alanyl-D-alanine + UMP | cytosol | 2.7.8.13 | CL_bin_27_GM000651 | -
UAGPT3: UDP-N-acetylglucosamine-N-acetylmuramyl-(pentapeptide)pyrophosphoryl-undecaprenol N-acetylglucosamine transferase | UDP-N-acetyl-D-glucosamine + Undecaprenyl-diphospho-N-acetylmuramoyl-L-alanyl-D-glutamyl-meso-2,6-diaminopimeloyl-D-alanyl-D-alanine → H+ + Undecaprenyl-diphospho-N-acetylmuramoyl-(N-acetylglucosamine)-L-ala-D-glu-meso-2,6-diaminopimeloyl-D-ala-D-ala + UDP | cytosol | 2.4.1.227 | CL_bin_27_GM000654 | -
FACOAE80: Fatty-acid-CoA thioesterase (octanoate) | H2O + Octanoyl-CoA (n-C8:0CoA) → Coenzyme A + H+ + Octanoate (n-C8:0) | cytosol | - | - | -
FACOAL120t2pp: Fatty-acid-CoA ligase (dodecanoate transport via vectoral Co-A coupling) | ATP [cytosol] + Coenzyme A [cytosol] + Dodecanoate (n-C12:0) [periplasm] + H+ [periplasm] → AMP [cytosol] + Dodecanoyl-CoA (n-C12:0CoA) [cytosol] + H+ [cytosol] + Diphosphate [cytosol] | several | - | CL_bin_27_GM001624 | -
FACOAE120: Fatty-acid-CoA thioesterase (dodecanoate) | Dodecanoyl-CoA (n-C12:0CoA) + H2O → Coenzyme A + Dodecanoate (n-C12:0) + H+ | cytosol | 3.1.2.2 | - | -
FACOAL140t2pp: Fatty-acid-CoA ligase (tetradecanoate transport via vectoral Co-A coupling) | ATP [cytosol] + Coenzyme A [cytosol] + H+ [periplasm] + Tetradecanoate (n-C14:0) [periplasm] → AMP [cytosol] + H+ [cytosol] + Diphosphate [cytosol] + Tetradecanoyl-CoA (n-C14:0CoA) [cytosol] | several | - | CL_bin_27_GM001624 | -
FACOAL141t2pp: Fatty-acid-CoA ligase (tetradecenoate transport via vectoral Co-A coupling) | ATP [cytosol] + Coenzyme A [cytosol] + H+ [periplasm] + Tetradecenoate (n-C14:1) [periplasm] → AMP [cytosol] + H+ [cytosol] + Diphosphate [cytosol] + Tetradecenoyl-CoA (n-C14:1CoA) [cytosol] | several | - | CL_bin_27_GM001624 | -
FACOAL160t2pp: Fatty-acid-CoA ligase (hexadecanoate transport via vectoral Co-A coupling) | ATP [cytosol] + Coenzyme A [cytosol] + H+ [periplasm] + Hexadecanoate (n-C16:0) [periplasm] → AMP [cytosol] + H+ [cytosol] + Palmitoyl-CoA (n-C16:0CoA) [cytosol] + Diphosphate [cytosol] | several | - | CL_bin_27_GM001624 | -
FACOAE160: Fatty-acid-CoA thioesterase (hexadecanoate) | H2O + Palmitoyl-CoA (n-C16:0CoA) → Coenzyme A + H+ + Hexadecanoate (n-C16:0) | cytosol | 3.1.2.2, 3.1.2.22 | - | -
FACOAL161t2pp: Fatty-acid-CoA ligase (hexadecenoate transport via vectoral Co-A coupling) | ATP [cytosol] + Coenzyme A [cytosol] + H+ [periplasm] + Hexadecenoate (n-C16:1) [periplasm] → AMP [cytosol] + H+ [cytosol] + Hexadecenoyl-CoA (n-C16:1CoA) [cytosol] + Diphosphate [cytosol] | several | - | CL_bin_27_GM001624 | -
FACOAE161: Fatty-acid-CoA thioesterase (hexadecenoate) | H2O + Hexadecenoyl-CoA (n-C16:1CoA) → Coenzyme A + H+ + Hexadecenoate (n-C16:1) | cytosol | - | - | -
FACOAL180t2pp: Fatty-acid-CoA ligase (octadecanoate transport via vectoral Co-A coupling) | ATP [cytosol] + Coenzyme A [cytosol] + H+ [periplasm] + Octadecanoate (n-C18:0) [periplasm] → AMP [cytosol] + H+ [cytosol] + Diphosphate [cytosol] + Stearoyl-CoA (n-C18:0CoA) [cytosol] | several | - | CL_bin_27_GM001624 | -
FACOAL181t2pp: Fatty-acid-CoA ligase (octadecenoate transport via vectoral Co-A coupling) | ATP [cytosol] + Coenzyme A [cytosol] + H+ [periplasm] + Octadecenoate (n-C18:1) [periplasm] → AMP [cytosol] + H+ [cytosol] + Octadecenoyl-CoA (n-C18:1CoA) [cytosol] + Diphosphate [cytosol] | several | - | CL_bin_27_GM001624 | -
FACOAE181: Fatty-acid-CoA thioesterase (octadecenoate) | H2O + Octadecenoyl-CoA (n-C18:1CoA) → Coenzyme A + H+ + Octadecenoate (n-C18:1) | cytosol | - | - | -
FACOAL60t2pp: Fatty-acid-CoA ligase (hexanoate transport via vectoral Co-A coupling) | ATP [cytosol] + Coenzyme A [cytosol] + H+ [periplasm] + Hexanoate (n-C6:0) [periplasm] → AMP [cytosol] + H+ [cytosol] + Hexanoyl-CoA (n-C6:0CoA) [cytosol] + Diphosphate [cytosol] | several | - | CL_bin_27_GM001624 | -
GF6PTA: Glutamine-fructose-6-phosphate transaminase | D-Fructose 6-phosphate + L-Glutamine → D-Glucosamine 6-phosphate + L-Glutamate | cytosol | 2.6.1.16 | - | -
GLUR: Glutamate racemase | D-Glutamate ⇌ L-Glutamate | cytosol | 5.1.1.3 | CL_bin_27_GM000521 | -
UAGCVT: UDP-N-acetylglucosamine 1-carboxyvinyltransferase | Phosphoenolpyruvate + UDP-N-acetyl-D-glucosamine → Phosphate + UDP-N-acetyl-3-O-(1-carboxyvinyl)-D-glucosamine | cytosol | 2.5.1.7 | - | -
UAMAS: UDP-N-acetylmuramoyl-L-alanine synthetase | L-Alanine + ATP + UDP-N-acetylmuramate → ADP + H+ + Phosphate + UDP-N-acetylmuramoyl-L-alanine | cytosol | 6.3.2.8 | CL_bin_27_GM000655 | -
UAMAGS: UDP-N-acetylmuramoyl-L-alanyl-D-glutamate synthetase | ATP + D-Glutamate + UDP-N-acetylmuramoyl-L-alanine → ADP + H+ + Phosphate + UDP-N-acetylmuramoyl-L-alanyl-D-glutamate | cytosol | 6.3.2.9 | CL_bin_27_GM000652 | -
UAAGDS: UDP-N-acetylmuramoyl-L-alanyl-D-glutamyl-meso-2,6-diaminopimelate synthetase | Meso-2,6-Diaminoheptanedioate + ATP + UDP-N-acetylmuramoyl-L-alanyl-D-glutamate → ADP + H+ + Phosphate + UDP-N-acetylmuramoyl-L-alanyl-D-gamma-glutamyl-meso-2,6-diaminopimelate | cytosol | 6.3.2.13 | CL_bin_27_GM000650 | -
UDCPDP: Undecaprenyl-diphosphatase | H2O + Undecaprenyl diphosphate → H+ + Phosphate + Undecaprenyl phosphate | cytosol | - | CL_bin_27_GM000804 | -
UDCPDPex: Undecaprenyl-diphosphatase (periplasm) | H2O + Undecaprenyl diphosphate → H+ + Phosphate + Undecaprenyl phosphate | extracellular space | - | CL_bin_27_GM000804 | -
GDPMNP: GDP-mannose phyrophosphatase | GDP-D-mannose + H2O → GMP + 2 H+ + D-Mannose 1-phosphate | cytosol | 3.6.1.-, 3.6.1.21 | - | -
MAN1PT2: Mannose-1-phosphate guanylyltransferase (GDP) | GDP + H+ + D-Mannose 1-phosphate → GDP-D-mannose + Phosphate | cytosol | 2.7.7.22 | CL_bin_27_GM000153 | -

Genes: CL_bin_27_GM000101, CL_bin_27_GM000660, CL_bin_27_GM001255, CL_bin_27_GM000706, CL_bin_27_GM001624, CL_bin_27_GM000521, CL_bin_27_GM000153, CL_bin_27_GM000651, CL_bin_27_GM000650, CL_bin_27_GM000654, CL_bin_27_GM000652, CL_bin_27_GM000655, CL_bin_27_GM000804, CL_bin_27_GM000862